One subsystem of GCF_001425355 (apachecolab/GEM-Generation-Pipeline), a genome-scale metabolic model of an organism or community that the file does not name: 20 reactions and 21 genes.
The model file names no subsystems; reactions are grouped by the subsystem or pathway that their identifiers have in BiGG, VMH, KEGG or MetaCyc, so a group may be only a fragment of its pathway.

1. Alkaline phosphatase (Dihydroneopterin)
   2-Amino-4-hydroxy-6-(erythro-1,2,3-trihydroxypropyl)dihydropteridine triphosphate + 3 H2O => Dihydroneopterin + 2 H+ + 3 Phosphate  (cytosol)
   Genes: WP_055987782.1

2. 4-(cytidine 5'-diphospho)-2-C-methyl-D-erythritol kinase
   4-(cytidine 5'-diphospho)-2-C-methyl-D-erythritol + ATP => 2-phospho-4-(cytidine 5'-diphospho)-2-C-methyl-D-erythritol + ADP + H+  (cytosol)

3. Dephospho-CoA kinase
   ATP + Dephospho-CoA => ADP + CoA + H+  (cytosol)
   Genes: WP_055981612.1

4. GTP cyclohydrolase II
   GTP + 3 H2O => 2 5 Diamino 6 hydroxy 4 5 phosphoribosylamino pyrimidine + Formate + 2 H+ + Diphosphate  (cytosol)
   Genes: WP_055988457.1

5. ATP:GTP 3'-diphosphotransferase, EC 2.7.6.5
   ATP + GTP => AMP + Guanosine 3'-diphosphate 5'-triphosphate + H+  (cytosol)
   Genes: WP_055979883.1 or WP_082505031.1

6. Nucleotide phosphatase
   Nicotinate D-ribonucleoside + Phosphate <=> Nicotinate + Alpha-D-Ribose 1-phosphate + H+  (cytosol)
   Genes: WP_055982434.1

7. Purine-nucleoside phosphorylase
   Phosphate + N Ribosylnicotinamide <=> Nicotinamide + Alpha-D-Ribose 1-phosphate + H+  (cytosol)
   Genes: WP_055982434.1

8. Riboflavin kinase
   ATP + Riboflavin C17H20N4O6 => ADP + FMN C17H19N4O9P + H+  (cytosol)
   Genes: WP_055987174.1

9. FMN adenylyltransferase
   ATP + FMN C17H19N4O9P + H+ => FAD + Diphosphate  (cytosol)
   Genes: WP_055987174.1

10. Riboflavin synthase
   4-(1-D-Ribitylamino)-5-aminouracil + 3,4-dihydroxy-2-butanone 4-phosphate => 6,7-Dimethyl-8-(1-D-ribityl)lumazine + 2 H2O + Phosphate  (cytosol)
   Genes: WP_055985483.1

11. Staphyloferrin A Mediated Iron Acquisition
   Fe2+ + Staphyloferrin A <=> Iron bound extracellular staphyloferrin A  (extracellular space)
   Genes: WP_055986922.1 and WP_055986925.1

12. Staphyloferrin B Mediated Iron Acquisition
   Fe2+ + Staphyloferrin B <=> Iron bound extracellular staphyloferrin B  (extracellular space)
   Genes: WP_055986922.1 and WP_055986925.1

13. Superoxide dismutase
   2 Superoxide anion + 2 H+ => Hydrogen peroxide + O2  (cytosol)
   Genes: WP_055985200.1

14. Hydrogen peroxide reductase (thioredoxin), EC 1.11.1.15, 1.11.1.16
   Hydrogen peroxide + Reduced thioredoxin => 2 H2O + Oxidized thioredoxin  (cytosol)
   Genes: WP_055978828.1 or WP_055982963.1 or WP_055985687.1 or WP_055986927.1 or (WP_055978824.1 and WP_055982963.1) or (WP_055982963.1 and WP_055985687.1) or (WP_055985687.1 and WP_055988636.1)

15. Thiazole phosphate synthesis
   ATP + L-Cysteine + 1-deoxy-D-xylulose 5-phosphate + L-Tyrosine => 4-Hydroxy-benzyl alcohol + 4-Methyl-5-(2-phosphoethyl)-thiazole + L-Alanine + AMP + CO2 + H2O + Diphosphate + H+  (cytosol)
   Genes: WP_055983505.1

16. Glycine-cleavage complex
   GcvH N6-(lipoyl)lysine + Glycine + H+ => CO2 + S-Aminomethyldihydrolipoylprotein (gcvH)  (cytosol)
   Genes: WP_055988656.1

17. Glycine cleavage complex
   S-Aminomethyldihydrolipoylprotein (gcvH) + 5,6,7,8-Tetrahydrofolate => Dihydrolipolprotein (gcvH) + 5,10-Methylenetetrahydrofolate + Ammonium  (cytosol)
   Genes: WP_055980131.1 and WP_055988656.1

18. Glycine-cleavage complex
   Dihydrolipolprotein (gcvH) + NAD+ <=> GcvH N6-(lipoyl)lysine + H+ + NADH  (cytosol)
   Genes: WP_055988656.1

19. GcvH-L complex ADP ribosylation
   N-Lipoyl gcvh-L protein + NAD+ => N-Lipoyl ADP-ribose gcvh-L protein + Nicotinamide  (cytosol)

20. GcvH-L complex reverse ADP ribosylation
   N-Lipoyl ADP-ribose gcvh-L protein + H2O => ADPribose + N-Lipoyl gcvh-L protein + H+  (cytosol)
   Genes: WP_055986854.1

Subsystem: Cofactor and Prosthetic Group Metabolism